One subsystem of B_wexlerae (DriesClose/Validation-PaRMMoSaHN), a genome-scale metabolic model of an organism or community that the file does not name: 4 reactions and 28 genes.

1. ATP phosphohydrolase (protein-secreting), EC 7.1.2.2, 3.6.3.14
   H2O + ATP → Phosphate + H+ + ADP  (cytosol)
   Genes: ((KMAKEL_06600 or KMAKEL_11590) and (KMAKEL_06610 or KMAKEL_09005 or KMAKEL_11580)) or KMAKEL_00360 or KMAKEL_00365 or KMAKEL_01785 or KMAKEL_03635 or KMAKEL_03825 or KMAKEL_05075 or KMAKEL_05205 or KMAKEL_10605 or KMAKEL_10610 or KMAKEL_11285 or KMAKEL_11385 or KMAKEL_12725 or KMAKEL_14050 or KMAKEL_14275 or KMAKEL_14280 or KMAKEL_17835 or KMAKEL_17840 or KMAKEL_17950 or KMAKEL_18135 or KMAKEL_18150 or KMAKEL_18790 or KMAKEL_18795 or KMAKEL_19670

2. Teichoic acid (unsubstituted) export, EC 7.5.2.4, 3.6.3.40
   Prenol-45n teichoic acid + Peptidoglycan polymer (n-1 subunits) ⇌ H+ + Undecaprenylphosphate + glycerol teichoic acid (n=45), linked, unsubstituted  (cytosol)
   Genes: KMAKEL_05205 or KMAKEL_17950

3. Teichoic acid (glucose substituted) export, EC 7.5.2.4, 3.6.3.40
   Peptidoglycan polymer (n-1 subunits) + Prenol-45n teichoic acid-glucose substituted ⇌ H+ + Undecaprenylphosphate + glycerol teichoic acid (n=45), linked, glucose substituted  (cytosol)
   Genes: KMAKEL_05205 or KMAKEL_17950

4. Teichoic acid (D-alanine substituted) export, EC 7.5.2.4, 3.6.3.40
   Peptidoglycan polymer (n-1 subunits) + Prenol-45n teichoic acid-alanine substituted ⇌ H+ + Undecaprenylphosphate + glycerol teichoic acid (n=45), linked, D-ala substituted  (cytosol)
   Genes: KMAKEL_05205 or KMAKEL_17950

Subsystem: poly(ribitol phosphate) wall teichoic acid biosynthesis I (B. subtilis)